Model Exported from COBRA Toolbox (emilpaulitz/PCM): Glycine, serine and threonine metabolism
Organism: an organism or community that the file does not name
21 reactions and 20 genes.

1. L-serine ammonia-lyase, EC 4.3.1.19, 4.3.1.17
   Serine -> Ammonia + Pyruvate  (chloroplast)
   Genes: ATIshikawa_3G18800

2. L-serine:pyruvate aminotransferase, EC 2.6.1.51
   Pyruvate + Serine + H+, proton <-> L-Alanine + Hydroxypyruvate  (chloroplast)
   Note: Evidence and GPR from Uniprot or BRENDA

3. D-glycerate:NAD+ 2-oxidoreductase, EC 1.1.1.26, 1.1.1.29, 1.1.1.81
   Nicotinamide adenine dinucleotide - reduced + Hydroxypyruvate -> Nicotinamide adenine dinucleotide + Glycerate  (chloroplast)
   Note: Imported from aragem model, gpr from Uniprot

4. D-glycerate:NADP+ 2-oxidoreductase, EC 1.1.1.79, 1.1.1.81
   Nicotinamide adenine dinucleotide phosphate - reduced + Hydroxypyruvate -> Nicotinamide adenine dinucleotide phosphate + Glycerate  (chloroplast)
   Genes: At1g17650
   Note: Imported from aragem model, gpr from Uniprot

5. ATP:L-aspartate 4-phosphotransferase, EC 2.7.2.4
   Adenosine 5-triphosphate + Aspartate -> Adenosine 5-diphosphate + Aspartyl-4-phosphate  (chloroplast)
   Genes: ATIshikawa_1G38020 or ATIshikawa_3G11090 or ATIshikawa_4G27230 or ATIshikawa_5G21040

6. L-Aspartate-4-semialdehyde:NADP+ oxidoreductase (phosphorylating), EC 1.2.1.11
   Nicotinamide adenine dinucleotide phosphate + Orthophosphate + Aspartate 4-semialdehyde <-> Nicotinamide adenine dinucleotide phosphate - reduced + H+, proton + Aspartyl-4-phosphate  (chloroplast)

7. 3-Phospho-D-glycerate:NAD+ 2-oxidoreductase, EC 1.1.1.95
   Nicotinamide adenine dinucleotide + 3-Phosphoglycerate <-> Nicotinamide adenine dinucleotide - reduced + H+, proton + 3-Phosphohydroxypyruvate  (chloroplast)
   Genes: ATIshikawa_1G26550 or ATIshikawa_3G28670 or ATIshikawa_4G41740

8. L-Homoserine:NAD+ oxidoreductase, EC 1.1.1.3
   Nicotinamide adenine dinucleotide + Homoserine <-> Nicotinamide adenine dinucleotide - reduced + H+, proton + Aspartate 4-semialdehyde  (chloroplast)
   Genes: ATIshikawa_1G38020 or ATIshikawa_4G27230

9. L-homoserine:NADP+ oxidoreductase, EC 1.1.1.3
   Nicotinamide adenine dinucleotide phosphate + Homoserine <-> Nicotinamide adenine dinucleotide phosphate - reduced + H+, proton + Aspartate 4-semialdehyde  (chloroplast)
   Genes: ATIshikawa_1G38020 or ATIshikawa_4G27230

10. p-cumic alcohol:NAD+ oxidoreductase, EC 1.2.1.8
   H2O, water + Nicotinamide adenine dinucleotide + Betaine aldehyde <-> Nicotinamide adenine dinucleotide - reduced + 2 H+, proton + Betaine  (chloroplast)
   Genes: At1g74920
   Note: Imported from aragem model, gpr from Uniprot

11. choline,reduced-ferredoxin:oxygen oxidoreductase, EC 1.14.15.7
   O2, oxygen + 2 H+, proton + 2 Reduced ferredoxin + Choline -> 2 H2O, water + 2 Oxidized ferredoxin + Betaine aldehyde  (chloroplast)
   Genes: At4g29890
   Note: Imported from aragem model, gpr from Uniprot

12. O-phospho-L-homoserine phosphate-lyase (adding water;L-threonine-forming), EC 4.2.3.1
   H2O, water + O-Phosphohomoserine -> Orthophosphate + L-Threonine  (chloroplast)
   Genes: ATIshikawa_1G65160 or ATIshikawa_4G37410

13. L-threonine ammonia-lyase (2-oxobutanoate-forming), EC 4.3.1.19
   L-Threonine -> Ammonia + 2-Oxobutanoate  (chloroplast)
   Genes: ATIshikawa_3G18800

14. L-threonine acetaldehyde-lyase (glycine-forming), EC 4.1.2.48, 4.1.2.5
   L-Threonine <-> Glycine + Acetaldehyde  (chloroplast)
   Note: Evidence and GPR from Uniprot or BRENDA

15. p-cumic alcohol:NADP+ oxidoreductase, EC 1.2.1.8
   H2O, water + Nicotinamide adenine dinucleotide phosphate + Betaine aldehyde -> Nicotinamide adenine dinucleotide phosphate - reduced + 2 H+, proton + Betaine  (chloroplast)
   Genes: At1g74920
   Note: Imported from aragem model, gpr from Uniprot

16. L-serine hydro-lyase (adding homocysteine; L-cystathionine-forming), EC 4.2.1.22
   Serine + Homocysteine <-> H2O, water + Cystathionine  (chloroplast)
   Note: Evidence and GPR from Uniprot or BRENDA

17. 3-Phosphoserine:2-oxoglutarate aminotransferase, EC 2.6.1.52
   alpha-Ketoglutarate, 2-Oxoglutarate + O-Phosphoserine <-> Glutamate + 3-Phosphohydroxypyruvate  (chloroplast)
   Genes: ATIshikawa_2G17880 or ATIshikawa_4G43150

18. D-phosphoglycerate 2,3-phosphomutase, EC 5.4.2.11, 5.4.2.12
   2-Phosphoglycerate <-> 3-Phosphoglycerate  (chloroplast)
   Genes: ATIshikawa_1G30610 or ATIshikawa_1G70070

19. L-serine hydro-lyase [adding 1-C-(indol-3-yl)glycerol 3-phosphate; L-tryptophan and glyceraldehyde-3-phosphate-forming], EC 4.2.1.20
   Serine + Indoleglycerol phosphate -> H2O, water + L-Tryptophan + 2 H+, proton + Glyceraldehyde 3-phosphate  (chloroplast)
   Genes: ATIshikawa_3G49860 and ATIshikawa_5G53400

20. H-Ser kinase, EC 2.7.1.39
   Adenosine 5-triphosphate + Homoserine -> Adenosine 5-diphosphate + H+, proton + O-Phosphohomoserine  (chloroplast)
   Genes: ATIshikawa_2G17550

21. choline dehydrogenase, EC 1.1.1.1
   Nicotinamide adenine dinucleotide + Choline -> Nicotinamide adenine dinucleotide - reduced + H+, proton + Betaine aldehyde  (chloroplast)
   Note: Imported from aragem model, gpr from Uniprot